Reactions with no subsystem in an organism or community that the file does not name (part 1 of 4)
Subsystem of Result_P_putida_iJP962 (ankueken/SCC), a genome-scale metabolic model of an organism or community that the file does not name. It holds 877 reactions and 783 genes.

1. succinate dehyrdogenase
   Ubiquinone-8 + FADH2 => FAD + Ubiquinol-8
   Genes: PP4190 and PP4191 and PP4192 and PP4193

2. succinate dehyrdogenase
   FAD + Ubiquinol-8 => Ubiquinone-8 + FADH2
   Genes: PP4190 and PP4191 and PP4192 and PP4193

3. ATP synthase (four protons for one ATP)
   H2O + 3 H+ + ATP => 4 H+[e] + ADP + Orthophosphate
   Genes: PP5412 and PP5413 and PP5414 and PP5415 and PP5416 and PP5417 and PP5418 and PP5419

4. urea reversible transport via proton symport (2 H+)
   Urea[e] + 2 H+[e] => Urea + 2 H+
   Genes: PP4302

5. urea reversible transport via proton symport (2 H+)
   Urea + 2 H+ => Urea[e] + 2 H+[e]
   Genes: PP4302

6. XANt2
   H+[e] + Xanthine[e] => H+ + Xanthine
   Genes: PP0745 or PP4643 or PP4290 or PP3992 or PP4653

7. XANt2
   H+ + Xanthine => H+[e] + Xanthine[e]
   Genes: PP0745 or PP4643 or PP4290 or PP3992 or PP4653

8. L-tyrosine reversible transport via proton symport
   H+[e] + L-Tyrosine[e] => L-Tyrosine + H+
   Genes: (PP0927) or (PP4495)

9. L-tyrosine reversible transport via proton symport
   L-Tyrosine + H+ => H+[e] + L-Tyrosine[e]
   Genes: (PP0927) or (PP4495)

10. PYRt2r
   Pyruvate[e] + H+[e] => Pyruvate + H+

11. (2S,3R)-3-Hydroxybutane-1,2,3-tricarboxylate pyruvate-lyase
   Pyruvate + Succinate => (2S,3R)-3-Hydroxybutane-1,2,3-tricarboxylate
   Genes: PP2334

12. (2S,3R)-3-Hydroxybutane-1,2,3-tricarboxylate pyruvate-lyase
   (2S,3R)-3-Hydroxybutane-1,2,3-tricarboxylate => Pyruvate + Succinate
   Genes: PP2334

13. 4-Hydroxybenzoate + Pyruvate >=< Chorismate
   Pyruvate + 4-Hydroxybenzoate => Chorismate
   Genes: PP5317

14. 4-Hydroxybenzoate + Pyruvate >=< Chorismate
   Chorismate => Pyruvate + 4-Hydroxybenzoate
   Genes: PP5317

15. PYRt2r
   Pyruvate + H+ => Pyruvate[e] + H+[e]

16. ACt2r
   Acetate[e] + H+[e] => Acetate + H+

17. ACt2r
   Acetate + H+ => Acetate[e] + H+[e]

18. AKGt2r
   H+[e] + 2-Oxoglutarate[e] => 2-Oxoglutarate + H+
   Genes: PP1400 or PP4461 or PP1378

19. L-Valine:2-oxoglutarate aminotransferase
   L-Valine + 2-Oxoglutarate => L-Glutamate + 3-Methyl-2-oxobutanoate
   Genes: PP3511

20. L-Valine:2-oxoglutarate aminotransferase
   L-Glutamate + 3-Methyl-2-oxobutanoate => L-Valine + 2-Oxoglutarate
   Genes: PP3511

21. 5-Amino-2-oxopentanoate:2-oxoglutarate aminotransferase
   L-Histidinol phosphate + 2-Oxoglutarate => L-Glutamate + 3-(Imidazol-4-yl)-2-oxopropyl phosphate
   Genes: PP0967

22. 5-Amino-2-oxopentanoate:2-oxoglutarate aminotransferase
   L-Glutamate + 3-(Imidazol-4-yl)-2-oxopropyl phosphate => L-Histidinol phosphate + 2-Oxoglutarate
   Genes: PP0967

23. 2,5-Dioxopentanoate:NADP+ 5-oxidoreductase
   2-Oxoglutarate + NADPH + 3 H+ => H2O + 2,5-Dioxopentanoate + NADP+

24. 2,5-Dioxopentanoate:NADP+ 5-oxidoreductase
   H2O + 2,5-Dioxopentanoate + NADP+ => 2-Oxoglutarate + NADPH + 3 H+

25. N-Succinyl-L-2,6-diaminoheptanedioate:2-ocoglytarateamino-transferase
   2-Oxoglutarate + N-Succinyl-LL-2,6-diaminoheptanedioate => L-Glutamate + N-Succinyl-2-L-amino-6-oxoheptanedioate
   Genes: PP1588

26. N-Succinyl-L-2,6-diaminoheptanedioate:2-ocoglytarateamino-transferase
   L-Glutamate + N-Succinyl-2-L-amino-6-oxoheptanedioate => 2-Oxoglutarate + N-Succinyl-LL-2,6-diaminoheptanedioate
   Genes: PP1588

27. L-Alanine:2-oxoglutarate aminotransferase
   L-Alanine + 2-Oxoglutarate => L-Glutamate + Pyruvate
   Genes: PP1872

28. L-Alanine:2-oxoglutarate aminotransferase
   L-Glutamate + Pyruvate => L-Alanine + 2-Oxoglutarate
   Genes: PP1872

29. Isocitrate:NADP+ oxidoreductase (decarboxylating)
   CO2 + 2-Oxoglutarate + NADPH => Isocitrate + NADP+
   Genes: PP4012 and PP4011

30. Isocitrate:NADP+ oxidoreductase (decarboxylating)
   Isocitrate + NADP+ => CO2 + 2-Oxoglutarate + NADPH
   Genes: PP4012 and PP4011

31. AKGt2r
   2-Oxoglutarate + H+ => H+[e] + 2-Oxoglutarate[e]
   Genes: PP1400 or PP4461 or PP1378

32. GLUt2r
   H+[e] + L-Glutamate[e] => L-Glutamate + H+
   Genes: PP0137

33. GLUt2r
   L-Glutamate + H+ => H+[e] + L-Glutamate[e]
   Genes: PP0137

34. Na+/glutamate symport
   Sodium[e] + L-Glutamate[e] => L-Glutamate + Sodium
   Genes: PP0996

35. glutamate dehydrogenase (NADP)
   L-Glutamate + H2O + NADP+ => NH4+ + 2-Oxoglutarate + NADPH + H+
   Genes: PP0675

36. glutamate dehydrogenase (NADP)
   NH4+ + 2-Oxoglutarate + NADPH + H+ => L-Glutamate + H2O + NADP+
   Genes: PP0675

37. 4-Aminobutanoate:2-oxoglutarate aminotransferase
   L-Glutamate + Succinate semialdehyde => 4-Aminobutanoate + 2-Oxoglutarate
   Genes: PP0214

38. 4-Aminobutanoate:2-oxoglutarate aminotransferase
   4-Aminobutanoate + 2-Oxoglutarate => L-Glutamate + Succinate semialdehyde
   Genes: PP0214

39. 3-Aminopropanoate:2-oxoglutarate aminotransferase
   L-Glutamate + 3-Oxopropanoate => 2-Oxoglutarate + beta-Alanine
   Genes: PP0214

40. 3-Aminopropanoate:2-oxoglutarate aminotransferase
   2-Oxoglutarate + beta-Alanine => L-Glutamate + 3-Oxopropanoate
   Genes: PP0214

41. 3-Phosphoserine:2-oxoglutarate aminotransferase
   L-Glutamate + 3-Phosphonooxypyruvate => O-Phospho-L-serine + 2-Oxoglutarate
   Genes: PP1768

42. 3-Phosphoserine:2-oxoglutarate aminotransferase
   O-Phospho-L-serine + 2-Oxoglutarate => L-Glutamate + 3-Phosphonooxypyruvate
   Genes: PP1768

43. L-Phenylalanine:2-oxoglutarate aminotransferase
   Phenylpyruvate + L-Glutamate => L-Phenylalanine + 2-Oxoglutarate
   Genes: PP1972 or PP3590 or PP0967

44. L-Phenylalanine:2-oxoglutarate aminotransferase
   L-Phenylalanine + 2-Oxoglutarate => Phenylpyruvate + L-Glutamate
   Genes: PP1972 or PP3590 or PP0967

45. L-Tyrosine:2-oxoglutarate aminotransferase
   L-Glutamate + 3-(4-Hydroxyphenyl)pyruvate => L-Tyrosine + 2-Oxoglutarate
   Genes: PP1972 or PP3590 or PP0967

46. L-Tyrosine:2-oxoglutarate aminotransferase
   L-Tyrosine + 2-Oxoglutarate => L-Glutamate + 3-(4-Hydroxyphenyl)pyruvate
   Genes: PP1972 or PP3590 or PP0967

47. L-Leucine:2-oxoglutarate aminotransferase
   L-Glutamate + 4-Methyl-2-oxopentanoate => 2-Oxoglutarate + L-Leucine
   Genes: PP3511

48. L-Leucine:2-oxoglutarate aminotransferase
   2-Oxoglutarate + L-Leucine => L-Glutamate + 4-Methyl-2-oxopentanoate
   Genes: PP3511

49. L-Isoleucine:2-oxoglutarate aminotransferase
   L-Glutamate + (S)-3-Methyl-2-oxopentanoate => 2-Oxoglutarate + L-Isoleucine
   Genes: PP3511

50. L-Isoleucine:2-oxoglutarate aminotransferase
   2-Oxoglutarate + L-Isoleucine => L-Glutamate + (S)-3-Methyl-2-oxopentanoate
   Genes: PP3511

51. L-Aspartate:2-oxoglutarate aminotransferase
   Oxaloacetate + L-Glutamate => 2-Oxoglutarate + L-Aspartate

52. L-Aspartate:2-oxoglutarate aminotransferase
   2-Oxoglutarate + L-Aspartate => Oxaloacetate + L-Glutamate

53. N2-Acetyl-L-ornithine:L-glutamate N-acetyltransferase
   N2-Acetyl-L-ornithine + L-Glutamate => L-Ornithine + N-Acetyl-L-glutamate
   Genes: PP1346

54. arginine/ornithine antiporter
   L-Arginine[e] + L-Ornithine => L-Ornithine[e] + L-Arginine
   Genes: PP1002

55. arginine/ornithine antiporter
   L-Ornithine[e] + L-Arginine => L-Arginine[e] + L-Ornithine
   Genes: PP1002

56. Carbamoyl-phosphate:L-ornithine carbamoyltransferase
   L-Ornithine + Carbamoyl phosphate => Orthophosphate + H+ + L-Citrulline
   Genes: (PP1079) or (PP1000)

57. Carbamoyl-phosphate:L-ornithine carbamoyltransferase
   Orthophosphate + H+ + L-Citrulline => L-Ornithine + Carbamoyl phosphate
   Genes: (PP1079) or (PP1000)

58. N2-Acetyl-L-ornithine:L-glutamate N-acetyltransferase
   L-Ornithine + N-Acetyl-L-glutamate => N2-Acetyl-L-ornithine + L-Glutamate
   Genes: PP1346

59. L-Glutamate racemase
   L-Glutamate => D-Glutamate
   Genes: PP0736

60. L-Glutamate racemase
   D-Glutamate => L-Glutamate
   Genes: PP0736

61. N2-Acetyl-L-ornithine:2-oxoglutarate aminotransferase
   L-Glutamate + N-Acetyl-L-glutamate 5-semialdehyde => N2-Acetyl-L-ornithine + 2-Oxoglutarate
   Genes: (PP4481) or (PP0372)

62. N2-Acetyl-L-ornithine:2-oxoglutarate aminotransferase
   N2-Acetyl-L-ornithine + 2-Oxoglutarate => L-Glutamate + N-Acetyl-L-glutamate 5-semialdehyde
   Genes: (PP4481) or (PP0372)

63. Glutamyl-tRNA synthetase
   L-Glutamate + ATP + tRNA (Glu) => L-Glutamyl-tRNA(Glu) + Pyrophosphate + AMP
   Genes: (PP4694) or (PP1977)

64. glutamyl-tRNA reductase
   L-Glutamyl-tRNA(Glu) + NADPH + H+ => (S)-4-Amino-5-oxopentanoate + NADP+ + tRNA (Glu)
   Genes: PP0732

65. (S)-4-Amino-5-oxopentanoate 4,5-aminomutase (R)
   (S)-4-Amino-5-oxopentanoate => 5-Aminolevulinate
   Genes: PP4784

66. 5-Aminolevulinate hydro-lyase(adding 5-aminolevulinate andcyclizing)
   2 5-Aminolevulinate => 2 H2O + Porphobilinogen + H+
   Genes: (PP2913) or (PP3322)

67. Porphobilinogen ammonia-lyase (polymerizing)
   H2O + 4 Porphobilinogen => Hydroxymethylbilane + 4 NH4+
   Genes: PP0186

68. Hydroxymethylbilane hydro-lyase(cyclizing)
   Hydroxymethylbilane => H2O + Uroporphyrinogen III
   Genes: PP0187

69. Uroporphyrinogen-III carboxy-lyase
   4 H+ + Uroporphyrinogen III => 4 CO2 + Coproporphyrinogen III
   Genes: PP5074

70. Coproporphyrinogen:oxygen oxidoreductase(decarboxylating)
   Oxygen + 2 H+ + Coproporphyrinogen III => 2 H2O + 2 CO2 + Protoporphyrinogen IX
   Genes: PP0073

71. Protoporphyrinogen-IX:oxygen oxidoreductase
   3 Oxygen + 2 Protoporphyrinogen IX => 6 H2O + 2 Protoporphyrin
   Genes: PP0189 or PP0734

72. Protoporphyrin ferro-lyase
   Iron + Protoporphyrin => Heme + 2 H+
   Genes: PP0744

73. Biomass ppu recon
   5335 Pseudomonas putida LPS - common antigen[e] + 10 FAD + 44298 5-Methyltetrahydrofolate + 3 Succinyl-CoA + 28964 dCTP + 1354 Phosphatidylethanolamine (PPU) + 18114 dATP + 30009 Putrescine + 50 Acetyl-CoA + 140060 CTP + 151176 UTP + 18114 dTTP + 3000 UDPglucose + Heme + 1000 Protein (PPU) + 234568 Glycogen + 209 Cardiolipin (PPU) + 27600 Peptidoglycan subunit of Escherichia coli + 28964 dGTP + 86 Phosphatidylglycerol (PPU) + 400 NADPH + 130 NADP+ + 1000 AMP + 450 H+ + 190082 ATP + 6 CoA + 1904 NAD+ + 225653 GTP + 50 NADH => 801127 Pyrophosphate + 1000000 Biomass + 2000 Orthophosphate

74. GAM ppu-recon
   1038000 H2O + 10000 Biomass + 1038000 ATP => 10000 Biomass[e] + 1038000 ADP + 1038000 Orthophosphate + 1038000 H+

75. Oxygen Independent coproporphyrinogen-III oxidase
   2 S-Adenosyl-L-methionine + 2 NADPH + 2 ferrodoxin (oxidized form 4:2) + Coproporphyrinogen III => 2 L-Methionine + 2 5'-Deoxyadenosine + 2 ferrodoxin (reduced form 4:2) + 2 CO2 + Protoporphyrinogen IX + 2 NADP+ + 2 H+
   Genes: PP4264 or PP5101

76. Methionyl-tRNA synthetase
   L-Methionine + tRNA(Met) + ATP => Pyrophosphate + L-Methionyl-tRNA (Met) + AMP
   Genes: PP1097

77. Protein synthesis (PPU)
   289 L-Glutamyl-tRNA(Glu) + 57 L-Tryptophanyl-tRNA(Trp) + 488 L-Leucyl-tRNA(Leu) + 10606 H2O + 211 L-Isoleucyl-tRNA(Ile) + 251 L-Aspartyl-tRNA(Asp) + 101 L-Histidyl-tRNA(His) + 332 L-Valyl-tRNA(Val) + 14 N-formyl-L-Methionyl-tRNA (fMet) + 205 L-Phenylalanyl-tRNA(Phe) + 263 L-Arginyl-tRNA(Arg) + 251 L-Asparaginyl-tRNA(Asn) + 289 L-Glutaminyl-tRNA(Gln) + 617 L-Alanyl-tRNA(Ala) + 517 Glycyl-tRNA(Gly) + 139 L-Methionyl-tRNA (Met) + 271 L-Lysyl-tRNA (Lys) + 260 L-Threonyl-tRNA(Thr) + 244 L-Prolyl-tRNA(Pro) + 148 L-Tyrosyl-tRNA(Tyr) + 265 L-Seryl-tRNA(Ser) + 91 L-Cysteinyl-tRNA(Cys) + 10606 GTP => 263 tRNA(Arg) + 10606 GDP + 101 tRNA(His) + 139 tRNA(Met) + 332 tRNA(Val) + 271 tRNA(Lys) + 244 tRNA(Pro) + 617 tRNA(Ala) + 14 tRNA (fMet) + 265 tRNA(Ser) + 251 tRNA(Asn) + 211 tRNA(Ile) + 488 tRNA(Leu) + Protein (PPU) + 517 tRNA(Gly) + 10606 Orthophosphate + 148 tRNA(Tyr) + 14 Formate + 205 tRNA(Phe) + 260 tRNA(Thr) + 289 tRNA (Gln) + 15909 H+ + 91 tRNA(Cys) + 57 tRNA(Trp) + 289 tRNA (Glu) + 251 tRNA(Asp)

78. Formate:NAD+ oxidoreductase
   Formate + NAD+ => CO2 + NADH
   Genes: (PP0490 and PP0491) or (PP2186 and PP2185 and PP2184 and PP2183)

79. FDH2
   Ubiquinone-8 + Formate + 3 H+ => 2 H+[e] + Ubiquinol-8 + CO2
   Genes: PP0491 and PP0490 and PP2185

80. PTRCt2r
   H+[e] + Putrescine[e] => Putrescine + H+
   Genes: (PP2586) or (PP1229) or (PP2802)

81. PTRCt2r
   Putrescine + H+ => H+[e] + Putrescine[e]
   Genes: (PP2586) or (PP1229) or (PP2802)

82. sodium proton antiporter (H:NA is 1:1)
   H+[e] + Sodium => Sodium[e] + H+
   Genes: PP1587 or PP4974 or PP5066

83. probable AGCS sodium/alanine/glycine symporter
   L-Alanine[e] + Sodium[e] => L-Alanine + Sodium
   Genes: PP0496 or PP1748

84. probable AGCS sodium/alanine/glycine symporter
   L-Alanine + Sodium => L-Alanine[e] + Sodium[e]
   Genes: PP0496 or PP1748

85. ALAt2r
   L-Alanine[e] + H+[e] => L-Alanine + H+
   Genes: PP4840

86. Alanyl-tRNA synthetase
   tRNA(Ala) + L-Alanine + ATP => Pyrophosphate + L-Alanyl-tRNA(Ala) + AMP
   Genes: PP4474

87. Alanyl-tRNA synthetase
   Pyrophosphate + L-Alanyl-tRNA(Ala) + AMP => tRNA(Ala) + L-Alanine + ATP
   Genes: PP4474

88. L-Alanine racemase
   L-Alanine => D-Alanine
   Genes: (PP3722) or (PP5269)

89. L-Alanine racemase
   D-Alanine => L-Alanine
   Genes: (PP3722) or (PP5269)

90. L-Alanine:3-oxopropanoate aminotransferase
   L-Alanine + 3-Oxopropanoate => Pyruvate + beta-Alanine
   Genes: PP0596

91. Pyruvate:carbon-dioxide ligase (ADP-forming)
   HCO3 + Pyruvate + ATP => Oxaloacetate + ADP + Orthophosphate + H+
   Genes: PP5437 and PP5348

92. Pyruvate:carbon-dioxide ligase (ADP-forming)
   Oxaloacetate + ADP + Orthophosphate + H+ => HCO3 + Pyruvate + ATP
   Genes: PP5437 and PP5348

93. L-Alanine:3-oxopropanoate aminotransferase
   Pyruvate + beta-Alanine => L-Alanine + 3-Oxopropanoate
   Genes: PP0596

94. ALAt2r
   L-Alanine + H+ => L-Alanine[e] + H+[e]
   Genes: PP4840

95. L-alanine transport via ABC system
   L-Alanine[e] + H2O + ATP => ADP + Orthophosphate + L-Alanine + H+
   Genes: PP1137 and PP1138 and PP1139 and PP1140 and PP1141

96. UDP-N-acetylmuramate:L-alanine ligase (ADP-forming)
   UDP-N-acetylmuramate + L-Alanine + ATP => ADP + UDP-N-acetylmuramoyl-L-alanine + Orthophosphate + H+
   Genes: PP1338

97. UDP-N-acetylmuramoyl-L-alanine:D-glutamate ligase(ADP-forming)
   UDP-N-acetylmuramoyl-L-alanine + ATP + D-Glutamate => ADP + UDP-N-acetylmuramoyl-L-alanyl-D-glutamate + Orthophosphate + H+
   Genes: PP1335

98. UDP-N-acetylmuramoyl-L-alanyl-D-glutamate:meso-2,6-diaminoheptanedioate ligase (ADP-forming)
   meso-2,6-Diaminoheptanedioate + UDP-N-acetylmuramoyl-L-alanyl-D-glutamate + ATP => ADP + UDP-N-acetylmuramoyl-L-alanyl-D-gamma-glutamyl-meso-2,6-diaminopimelate + Orthophosphate + H+
   Genes: PP1332

99. UDP-N-acetylmuramoyl-L-alanyl-D-glutamyl-meso-2,6-diaminoheptanedioate:D-alanyl-D-alanine ligase(ADP-forming)
   UDP-N-acetylmuramoyl-L-alanyl-D-gamma-glutamyl-meso-2,6-diaminopimelate + ATP + D-Alanyl-D-alanine => UDP-N-acetylmuramoyl-L-alanyl-D-glutamyl-6-carboxy-L-lysyl-D-alanyl-D-alanine + ADP + Orthophosphate + H+
   Genes: PP1333

100. UDPMurAc(oyl-L-Ala-D-gamma-Glu-L-Lys-D-Ala-D-Ala):undecaprenyl-phosphate phospho-N-acetylmuramoyl-pentapeptide-transferase
   UDP-N-acetylmuramoyl-L-alanyl-D-glutamyl-6-carboxy-L-lysyl-D-alanyl-D-alanine + Undecaprenyl phosphate => Undecaprenyl-diphospho-N-acetylmuramoyl-L-alanyl-D-glutamyl-meso-2,6-diaminopimeloyl-D-alanyl-D-alanine + UMP
   Genes: PP1334

101. UDPMurAc(oyl-L-Ala-D-gamma-Glu-L-Lys-D-Ala-D-Ala):undecaprenyl-phosphate phospho-N-acetylmuramoyl-pentapeptide-transferase
   Undecaprenyl-diphospho-N-acetylmuramoyl-L-alanyl-D-glutamyl-meso-2,6-diaminopimeloyl-D-alanyl-D-alanine + UMP => UDP-N-acetylmuramoyl-L-alanyl-D-glutamyl-6-carboxy-L-lysyl-D-alanyl-D-alanine + Undecaprenyl phosphate
   Genes: PP1334

102. Undecaprenyl-diphosphate phosphohydrolase
   Orthophosphate + Undecaprenyl phosphate + H+ => H2O + Undecaprenyl diphosphate
   Genes: PP2862

103. Undecaprenyl-diphosphate phosphohydrolase
   H2O + Undecaprenyl diphosphate => Orthophosphate + Undecaprenyl phosphate + H+
   Genes: PP2862

104. UMP:pyrophosphate phosphoribosyltransferase
   Pyrophosphate + UMP => 5-Phospho-alpha-D-ribose 1-diphosphate + Uracil
   Genes: PP0746 or PP4997

105. URAt2r
   Uracil + H+ => Uracil[e] + H+[e]
   Genes: PP0745 or PP4643 or PP4290 or PP3992 or PP4653

106. ATP synthase (four protons for one ATP)
   4 H+[e] + ADP + Orthophosphate => H2O + 3 H+ + ATP
   Genes: PP5412 and PP5413 and PP5414 and PP5415 and PP5416 and PP5417 and PP5418 and PP5419

107. citrate transport in/out via proton symport
   H+[e] + Citrate[e] => H+ + Citrate
   Genes: PP2703

108. citrate transport in/out via proton symport
   H+ + Citrate => H+[e] + Citrate[e]
   Genes: PP2703

109. phosphate reversible transport via symport
   H+[e] + Orthophosphate[e] => Orthophosphate + H+
   Genes: (PP1373) or (PP4103)

110. 4-Hydroxybenzoate transport
   4-Hydroxybenzoate[e] + H+[e] => H+ + 4-Hydroxybenzoate
   Genes: PP1376

111. 4-Hydroxybenzoate transport
   H+ + 4-Hydroxybenzoate => 4-Hydroxybenzoate[e] + H+[e]
   Genes: PP1376

112. URAt2r
   Uracil[e] + H+[e] => Uracil + H+
   Genes: PP0745 or PP4643 or PP4290 or PP3992 or PP4653

113. UMP:pyrophosphate phosphoribosyltransferase
   5-Phospho-alpha-D-ribose 1-diphosphate + Uracil => Pyrophosphate + UMP
   Genes: PP0746 or PP4997

114. ATP:nucleoside-phosphate phosphotransferase
   UMP + ATP => UDP + ADP
   Genes: PP1771 or PP1593

115. fumarate transport in/out via proton symport
   H+[e] + Fumarate[e] => Fumarate + H+
   Genes: PP2255 or PP1188

116. N-(L-Argininosuccinate) arginie-lyase
   L-Arginine + Fumarate => N-(L-Arginino)succinate
   Genes: PP0184

117. N-(L-Argininosuccinate) arginie-lyase
   N-(L-Arginino)succinate => L-Arginine + Fumarate
   Genes: PP0184

118. Arginyl-tRNA synthetase
   tRNA(Arg) + L-Arginine + ATP => Pyrophosphate + L-Arginyl-tRNA(Arg) + AMP
   Genes: PP5089

119. L-Arginine iminohydrolase
   H2O + L-Arginine => NH4+ + L-Citrulline
   Genes: PP1001

120. L-Citrulline:L-aspartate ligase (AMP-forming)
   L-Aspartate + ATP + L-Citrulline => Pyrophosphate + AMP + H+ + N-(L-Arginino)succinate
   Genes: PP1088

121. L-Arginine carboxy-lyase
   L-Arginine + H+ => CO2 + Agmatine
   Genes: PP0567

122. Agmatine amidinohydrolase
   H2O + Agmatine => Urea + Putrescine
   Genes: (PP2196) or (PP4523)

123. Urea amidohydrolase
   Urea + H2O + 2 H+ => CO2 + 2 NH4+
   Genes: PP2844 and PP2843 and PP2845

124. Putrescine:2-oxoglutarate aminotransferase
   Putrescine + 2-Oxoglutarate => L-Glutamate + 4-Aminobutanal
   Genes: PP5182

125. L-Glutamate:ammonia ligase (ADP-forming)
   L-Glutamate + NH4+ + ATP => ADP + Orthophosphate + L-Glutamine + H+
   Genes: (PP5184) or (PP5046) or (PP5183) or (PP5299) or (PP4547) or (PP3148) or PP4399

126. 1-(5'-Phosphoribosyl)-5-amino-4-imidazolecarboxamide +L-Glutamate + D-erythro-1-(Imidazol-4-yl)glycerol 3-phosphate >=< N-(5'-Phospho-D-1'-ribulosylformimino)-5-amino-1-(5''-phospho-D-ribosyl)-4-imidazolecarboxamide + L-Glutamine (R)
   N-(5'-Phospho-D-1'-ribulosylformimino)-5-amino-1-(5''-phospho-D-ribosyl)-4-imidazolecarboxamide + L-Glutamine => L-Glutamate + 1-(5'-Phosphoribosyl)-5-amino-4-imidazolecarboxamide + H+ + D-erythro-1-(Imidazol-4-yl)glycerol 3-phosphate
   Genes: PP0290 and PP0293

127. ATP:L-glutamate 5-phosphotransferase
   L-Glutamate + ATP => ADP + L-Glutamyl 5-phosphate
   Genes: PP0691

128. L-Glutamate-5-semialdehyde:NADP+ 5-oxidoreductase (phosphorylationg)
   L-Glutamyl 5-phosphate + NADPH + H+ => L-Glutamate 5-semialdehyde + Orthophosphate + NADP+
   Genes: PP4811

129. L-Glutamate 5-semialdehyde >=< (S)-1-Pyrroline-5-carboxylate + H2O
   L-Glutamate 5-semialdehyde => (S)-1-Pyrroline-5-carboxylate + H2O + H+

130. L-Glutamate 5-semialdehyde >=< (S)-1-Pyrroline-5-carboxylate + H2O
   (S)-1-Pyrroline-5-carboxylate + H2O + H+ => L-Glutamate 5-semialdehyde

131. L-Glutamate-5-semialdehyde:NADP+ 5-oxidoreductase (phosphorylationg)
   L-Glutamate 5-semialdehyde + Orthophosphate + NADP+ => L-Glutamyl 5-phosphate + NADPH + H+
   Genes: PP4811

132. L-Glutamate 5-semialdehyde:NAD+ oxidoreductase
   H2O + L-Glutamate 5-semialdehyde + NAD+ => L-Glutamate + 2 H+ + NADH
   Genes: PP4947

133. Tetrahydrofolate:L-glutamate gamma-ligase (ADP-forming)
   L-Glutamate + Dihydropteroate + ATP => Dihydrofolate + ADP + Orthophosphate
   Genes: PP1997

134. 5,6,7,8-Tetrahydrofolate:NADP+ oxidoreductase
   Dihydrofolate + NADPH + H+ => Tetrahydrofolate + NADP+
   Genes: PP5132

135. 10-Formyltetrahydrofolate:5'-phosphoribosylglycinamideformyltransferase
   Tetrahydrofolate + H+ + 5'-Phosphoribosyl-N-formylglycinamide => 10-Formyltetrahydrofolate + 5'-Phosphoribosylglycinamide
   Genes: PP1664

136. 10-Formyltetrahydrofolate:5'-phosphoribosylglycinamideformyltransferase
   10-Formyltetrahydrofolate + 5'-Phosphoribosylglycinamide => Tetrahydrofolate + H+ + 5'-Phosphoribosyl-N-formylglycinamide
   Genes: PP1664

137. glycine synthase
   Glycine + Tetrahydrofolate + NAD+ => CO2 + NH4+ + 5,10-Methylenetetrahydrofolate + NADH
   Genes: (PP0986 and PP0988 and PP4187) or (PP5192 and PP5194 and PP4187)

138. glycine synthase
   CO2 + NH4+ + 5,10-Methylenetetrahydrofolate + NADH => Glycine + Tetrahydrofolate + NAD+
   Genes: (PP0986 and PP0988 and PP4187) or (PP5192 and PP5194 and PP4187)

139. 5,10-Methylenetetrahydrofolate:glycine hydroxymethyltransferase
   H2O + Glycine + 5,10-Methylenetetrahydrofolate => L-Serine + Tetrahydrofolate
   Genes: (PP0671) or (PP0322)

140. 5,10-Methylenetetrahydrofolate:glycine hydroxymethyltransferase
   L-Serine + Tetrahydrofolate => H2O + Glycine + 5,10-Methylenetetrahydrofolate
   Genes: (PP0671) or (PP0322)

141. probable AGCS sodium/alanine/glycine symporter
   Glycine + Sodium => Glycine[e] + Sodium[e]
   Genes: PP0496 or PP1748

142. probable AGCS sodium/alanine/glycine symporter
   Glycine[e] + Sodium[e] => Glycine + Sodium
   Genes: PP0496 or PP1748

143. glycine reversible transport via proton symport
   Glycine + H+ => Glycine[e] + H+[e]
   Genes: PP4840

144. glycine reversible transport via proton symport
   Glycine[e] + H+[e] => Glycine + H+
   Genes: PP4840

145. L-Threonine acetaldehyde-lyase
   Acetaldehyde + Glycine => L-Threonine
   Genes: PP0321 or PP0671 or PP0322

146. L-Threonine acetaldehyde-lyase
   L-Threonine => Acetaldehyde + Glycine
   Genes: PP0321 or PP0671 or PP0322

147. 5-Phospho-D-ribosylamine:glycine ligase (ADP-forming)
   5-Phosphoribosylamine + Glycine + ATP => ADP + Orthophosphate + H+ + 5'-Phosphoribosylglycinamide
   Genes: PP4823

148. 5-Phospho-D-ribosylamine:glycine ligase (ADP-forming)
   ADP + Orthophosphate + H+ + 5'-Phosphoribosylglycinamide => 5-Phosphoribosylamine + Glycine + ATP
   Genes: PP4823

149. Glycyl-tRNA synthetase
   Glycine + tRNA(Gly) + ATP => Pyrophosphate + Glycyl-tRNA(Gly) + AMP
   Genes: PP0060 and PP0061

150. gamma-L-Glutamyl-L-cysteine:glycine ligase (ADP-forming)
   Glycine + gamma-L-Glutamyl-L-cysteine + ATP => ADP + Glutathione + Orthophosphate + H+
   Genes: PP4993

151. NADPH:oxidized-glutathione oxidoreductase
   2 Glutathione + NADP+ => Oxidized glutathione + NADPH + H+
   Genes: PP3819

152. NADPH:oxidized-glutathione oxidoreductase
   Oxidized glutathione + NADPH + H+ => 2 Glutathione + NADP+
   Genes: PP3819

153. Glutathione:hydrogen-peroxide oxidoreductase
   2 Glutathione + H2O2 => 2 H2O + Oxidized glutathione
   Genes: (PP1874) or (PP0777) or (PP1686)

154. Glutathione + H2O >=< Cys-Gly + L-Glutamate
   H2O + Glutathione => L-Glutamate + Cys-Gly
   Genes: (PP4659) or (PP3535)

155. L-Glutamate:L-cysteine gamma-ligase (ADP-forming)
   L-Glutamate + L-Cysteine + ATP => ADP + gamma-L-Glutamyl-L-cysteine + Orthophosphate + H+
   Genes: PP0243

156. Acetyl-CoA:L-glutamate N-acetyltransferase
   L-Glutamate + Acetyl-CoA => N-Acetyl-L-glutamate + H+ + CoA
   Genes: (PP5185) or (PP1346)

157. ATP:N-acetyl-L-glutamate 5-phosphotransferase
   N-Acetyl-L-glutamate + ATP => N-Acetyl-L-glutamate 5-phosphate + ADP
   Genes: PP5289

158. N-Acetyl-L-glutamate-5-semialdehyde:NADP+ 5-oxidoreductase(phosphrylating)
   N-Acetyl-L-glutamate 5-phosphate + NADPH + H+ => Orthophosphate + N-Acetyl-L-glutamate 5-semialdehyde + NADP+
   Genes: (PP3633) or (PP0432)

159. N-Acetyl-L-glutamate-5-semialdehyde:NADP+ 5-oxidoreductase(phosphrylating)
   Orthophosphate + N-Acetyl-L-glutamate 5-semialdehyde + NADP+ => N-Acetyl-L-glutamate 5-phosphate + NADPH + H+
   Genes: (PP3633) or (PP0432)

160. membrane alanyl aminopeptidase
   Cys-Gly + H2O => L-Cysteine + Glycine
   Genes: PP2017

161. phosphopantothenate-cysteine ligase
   CTP + D-4'-Phosphopantothenate + L-Cysteine => Pyrophosphate + (R)-4'-Phosphopantothenoyl-L-cysteine + CMP + H+
   Genes: PP5285

162. N-[(R)-4'-Phosphopantothenoyl]-L-cysteine carboxy-lyase
   (R)-4'-Phosphopantothenoyl-L-cysteine + H+ => CO2 + Pantetheine 4'-phosphate
   Genes: PP5285

163. ATP:pantetheine-4'-phosphate adenylyltransferase
   Pantetheine 4'-phosphate + H+ + ATP => Pyrophosphate + Dephospho-CoA
   Genes: PP5123

164. ATP:pantetheine-4'-phosphate adenylyltransferase
   Pyrophosphate + Dephospho-CoA => Pantetheine 4'-phosphate + H+ + ATP
   Genes: PP5123

165. ATP:dephospho-CoA 3'-phosphotransferase
   Dephospho-CoA + ATP => ADP + H+ + CoA
   Genes: PP0631

166. Cysteinyl-tRNA synthetase
   L-Cysteine + ATP + tRNA(Cys) => Pyrophosphate + AMP + L-Cysteinyl-tRNA(Cys)
   Genes: PP2905

167. 5'-Phosphoribosylglycinamide + 5,10-Methenyltetrahydrofolate +H2O >=< 5'-Phosphoribosyl-N-formylglycinamide + Tetrahydrofolate
   H2O + 5,10-Methenyltetrahydrofolate + 5'-Phosphoribosylglycinamide => Tetrahydrofolate + H+ + 5'-Phosphoribosyl-N-formylglycinamide
   Genes: PP1664

168. 10-Formyltetrahydrofolate:5'-phosphoribosyl-5-amino-4-imidazolecarboxamide formyltransferase
   1-(5'-Phosphoribosyl)-5-formamido-4-imidazolecarboxamide + Tetrahydrofolate => 10-Formyltetrahydrofolate + 1-(5'-Phosphoribosyl)-5-amino-4-imidazolecarboxamide
   Genes: PP4822

169. 10-Formyltetrahydrofolate:5'-phosphoribosyl-5-amino-4-imidazolecarboxamide formyltransferase
   10-Formyltetrahydrofolate + 1-(5'-Phosphoribosyl)-5-amino-4-imidazolecarboxamide => 1-(5'-Phosphoribosyl)-5-formamido-4-imidazolecarboxamide + Tetrahydrofolate
   Genes: PP4822

170. 5,6,7,8-Tetrahydrofolate:NADP+ oxidoreductase
   Tetrahydrofolate + NADP+ => Dihydrofolate + NADPH + H+
   Genes: PP5132

171. IMP 1,2-hydrolase (decyclizing) (R)
   1-(5'-Phosphoribosyl)-5-formamido-4-imidazolecarboxamide => H2O + IMP
   Genes: PP4822

172. IMP:pyrophosphate phosphoribosyltransferase
   Pyrophosphate + IMP => 5-Phospho-alpha-D-ribose 1-diphosphate + Hypoxanthine
   Genes: PP0747

173. IMP:pyrophosphate phosphoribosyltransferase
   5-Phospho-alpha-D-ribose 1-diphosphate + Hypoxanthine => Pyrophosphate + IMP
   Genes: PP0747

174. IMP:NAD+ oxidoreductase
   H2O + IMP + NAD+ => H+ + Xanthosine 5'-phosphate + NADH
   Genes: PP1031

175. XMP:pyrophosphate phosphoribosyltransferase
   Pyrophosphate + Xanthosine 5'-phosphate => 5-Phospho-alpha-D-ribose 1-diphosphate + Xanthine
   Genes: PP0747

176. N-(5-Phospho-D-ribosyl)anthranilate:pyrophosphatephosphoribosyl-transferase
   5-Phospho-alpha-D-ribose 1-diphosphate + Anthranilate => Pyrophosphate + N-(5-Phospho-D-ribosyl)anthranilate
   Genes: PP0421

177. N-(5-Phospho-D-ribosyl)anthranilate:pyrophosphatephosphoribosyl-transferase
   Pyrophosphate + N-(5-Phospho-D-ribosyl)anthranilate => 5-Phospho-alpha-D-ribose 1-diphosphate + Anthranilate
   Genes: PP0421

178. ATP:D-ribose-5-phosphate pyrophosphotransferase
   5-Phospho-alpha-D-ribose 1-diphosphate + AMP + H+ => D-Ribose 5-phosphate + ATP
   Genes: PP0722

179. ATP:D-ribose-5-phosphate pyrophosphotransferase
   D-Ribose 5-phosphate + ATP => 5-Phospho-alpha-D-ribose 1-diphosphate + AMP + H+
   Genes: PP0722

180. Orotidine-5'-phosphate:pyrophosphate phosphoribosyltransferase
   5-Phospho-alpha-D-ribose 1-diphosphate + Orotate => Orotidine 5'-phosphate + Pyrophosphate
   Genes: PP5291

181. Orotidine-5'-phosphate:pyrophosphate phosphoribosyltransferase
   Orotidine 5'-phosphate + Pyrophosphate => 5-Phospho-alpha-D-ribose 1-diphosphate + Orotate
   Genes: PP5291

182. XMP:pyrophosphate phosphoribosyltransferase
   5-Phospho-alpha-D-ribose 1-diphosphate + Xanthine => Pyrophosphate + Xanthosine 5'-phosphate
   Genes: PP0747

183. Xanthosine-5'-phosphate:L-glutamine amido-ligase (AMP-forming)
   H2O + L-Glutamine + ATP + Xanthosine 5'-phosphate => L-Glutamate + Pyrophosphate + AMP + 2 H+ + GMP
   Genes: PP1032 or PP1842

184. ATP:(d)GMP phosphotransferase
   ATP + GMP => GDP + ADP
   Genes: PP5296

185. GMP:pyrophosphate phosphoribosyltransferase
   Pyrophosphate + GMP => 5-Phospho-alpha-D-ribose 1-diphosphate + Guanine
   Genes: PP0747

186. 1-(5-Phospho-D-ribosyl)-ATP:pyrophosphate phosphoribosyl-transferase
   5-Phospho-alpha-D-ribose 1-diphosphate + ATP => Pyrophosphate + Phosphoribosyl-ATP
   Genes: PP0965

187. 1-(5-Phospho-D-ribosyl)-ATP:pyrophosphate phosphoribosyl-transferase
   Pyrophosphate + Phosphoribosyl-ATP => 5-Phospho-alpha-D-ribose 1-diphosphate + ATP
   Genes: PP0965

188. AMP:pyrophosphate phosphoribosyltransferase
   5-Phospho-alpha-D-ribose 1-diphosphate + Adenine => Pyrophosphate + AMP
   Genes: PP4266

189. GMP:pyrophosphate phosphoribosyltransferase
   5-Phospho-alpha-D-ribose 1-diphosphate + Guanine => Pyrophosphate + GMP
   Genes: PP0747

190. Guanosine 5'-monophosphate phosphohydrolase
   H2O + GMP => Orthophosphate + Guanosine
   Genes: (PP1414) or (PP1620) or (PP2531)

191. Guanosine ribohydrolase
   H2O + Guanosine => Guanine + D-Ribose
   Genes: PP2460

192. ribokinase
   D-Ribose + ATP => ADP + D-Ribose 5-phosphate + H+
   Genes: PP2458

193. D-Ribose-5-phosphate ketol-isomerase
   D-Ribose 5-phosphate => D-Ribulose 5-phosphate
   Genes: PP5150

194. D-Ribose-5-phosphate ketol-isomerase
   D-Ribulose 5-phosphate => D-Ribose 5-phosphate
   Genes: PP5150

195. Sedoheptulose-7-phosphate:D-glyceraldehyde-3-phosphateglycolaldehyde transferase
   D-Ribose 5-phosphate + D-Xylulose 5-phosphate => D-Glyceraldehyde 3-phosphate + Sedoheptulose 7-phosphate
   Genes: PP4965

196. Sedoheptulose-7-phosphate:D-glyceraldehyde-3-phosphateglycolaldehyde transferase
   D-Glyceraldehyde 3-phosphate + D-Fructose 6-phosphate => D-Xylulose 5-phosphate + D-Erythrose 4-phosphate
   Genes: PP4965

197. Sedoheptulose-7-phosphate:D-glyceraldehyde-3-phosphateglycolaldehyde transferase
   D-Xylulose 5-phosphate + D-Erythrose 4-phosphate => D-Glyceraldehyde 3-phosphate + D-Fructose 6-phosphate
   Genes: PP4965

198. D-Mannose-6-phosphate ketol-isomerase
   D-Fructose 6-phosphate => D-Mannose 6-phosphate
   Genes: PP1277

199. D-Mannose-6-phosphate ketol-isomerase
   D-Mannose 6-phosphate => D-Fructose 6-phosphate
   Genes: PP1277

200. D-Glucose-6-phosphate ketol-isomerase
   D-Fructose 6-phosphate => D-Glucose 6-phosphate
   Genes: (PP4701) or (PP1808)

201. D-Glucose-6-phosphate:NADP+ 1-oxoreductase
   D-Glucose 6-phosphate + NADP+ => D-Glucono-1,5-lactone 6-phosphate + NADPH + H+
   Genes: (PP4042) or (PP1022) or (PP5351)

202. D-Glucose-6-phosphate:NADP+ 1-oxoreductase
   D-Glucono-1,5-lactone 6-phosphate + NADPH + H+ => D-Glucose 6-phosphate + NADP+
   Genes: (PP4042) or (PP1022) or (PP5351)

203. D-Glucose-6-phosphate ketol-isomerase
   D-Glucose 6-phosphate => D-Fructose 6-phosphate
   Genes: (PP4701) or (PP1808)

204. Sedoheptulose-7-phosphate:D-glyceraldehyde-3-phosphateglyceronetransferase
   D-Erythrose 4-phosphate + D-Fructose 6-phosphate => D-Glyceraldehyde 3-phosphate + Sedoheptulose 7-phosphate
   Genes: PP2168

205. D-Glyceraldehyde-3-phosphate:NAD+ oxidoreductase(phosphorylating)
   D-Glyceraldehyde 3-phosphate + Orthophosphate + NAD+ => 1,3-Bisphospho-D-glycerate + H+ + NADH
   Genes: PP1009

206. ATP:3-phospho-D-glycerate 1-phosphotransferase
   ADP + 1,3-Bisphospho-D-glycerate => 3-Phospho-D-glycerate + ATP
   Genes: PP4963

207. ATP:3-phospho-D-glycerate 1-phosphotransferase
   3-Phospho-D-glycerate + ATP => ADP + 1,3-Bisphospho-D-glycerate
   Genes: PP4963

208. D-Glyceraldehyde-3-phosphate:NAD+ oxidoreductase(phosphorylating)
   1,3-Bisphospho-D-glycerate + H+ + NADH => D-Glyceraldehyde 3-phosphate + Orthophosphate + NAD+
   Genes: PP1009

209. D-Fructose-1,6-bisphosphate D-glyceraldehyde-3-phosphate-lyase
   D-Glyceraldehyde 3-phosphate + Dihydroxyacetone phosphate => D-Fructose 1,6-bisphosphate
   Genes: PP4960

210. D-Fructose-1,6-bisphosphate D-glyceraldehyde-3-phosphate-lyase
   D-Fructose 1,6-bisphosphate => D-Glyceraldehyde 3-phosphate + Dihydroxyacetone phosphate
   Genes: PP4960

211. D-Glyceraldehyde-3-phosphate ketol-isomerase
   Dihydroxyacetone phosphate => D-Glyceraldehyde 3-phosphate
   Genes: PP4715

212. D-Glyceraldehyde-3-phosphate ketol-isomerase
   D-Glyceraldehyde 3-phosphate => Dihydroxyacetone phosphate
   Genes: PP4715

213. sn-Glycerol-3-phosphate:NADP+ 2-oxidoreductase
   Dihydroxyacetone phosphate + NADPH + H+ => sn-Glycerol 3-phosphate + NADP+
   Genes: PP4169

214. sn-Glycerol-3-phosphate:NADP+ 2-oxidoreductase
   sn-Glycerol 3-phosphate + NADP+ => Dihydroxyacetone phosphate + NADPH + H+
   Genes: PP4169

215. D-Fructose 1-phosphate D-glyceraldehyde-3-phosphate-lyase
   D-Glyceraldehyde + Dihydroxyacetone phosphate => D-Fructose 1-phosphate
   Genes: PP4960